One subsystem of 1282.4634 (emmamglass/PATHGENN), a genome-scale metabolic model of Staphylococcus epidermidis: 10 reactions and 11 genes.
The model file names no subsystems; reactions are grouped by the subsystem or pathway that their identifiers have in BiGG, VMH, KEGG or MetaCyc, so a group may be only a fragment of its pathway.
Identifiers like ser:SERP1726 are KEGG genes, often of other species, which seem to stand in for this genome's matching genes.

1. ATP:5-fluorodeoxyuridine 5'-phosphotransferase, EC 2.7.1.21
   Floxuridine + ATP <-> 5-Fluorodeoxyuridine monophosphate + ADP + H+  (cytosol)
   Genes: ser:SERP1726

2. acetyl-CoA:acetylhydrazine N-acetyltransferase, EC 2.3.1.5
   Acetylhydrazine + Acetyl-CoA -> Diacetylhydrazine + CoA  (cytosol)
   Genes: adi:B5T_00427

3. acetyl-CoA: isoniazid N-acetyltransferase, EC 2.3.1.5
   Isoniazid + Acetyl-CoA -> N-Acetylisoniazid + CoA  (cytosol)
   Genes: adi:B5T_00427

4. ATP:5-fluorouridine 5'-phosphotransferase, EC 2.7.1.48
   5-Fluorouridine + ATP <-> 5-Fluorouridine monophosphate + ADP + H+  (cytosol)
   Genes: brr:C1N80_08300 or ser:SERP1175

5. 5'-deoxy-5-fluorocytidine aminohydrolase, EC 3.5.4.5
   5'-Deoxy-5-fluorocytidine + H2O + H+ <-> Doxifluridine + NH3  (cytosol)
   Genes: ser:SERP1135

6. 6-Methylthiopurine 5'-Monophosphate Ribonucleotide:Diphosphate Phospho-D-Ribosyltransferase, EC 2.4.2.8
   6-Methylmercaptopurine + PRPP <-> 6-Methylthioinosine-5'-monophosphate + PPi + H+  (cytosol)
   Genes: ser:SERP0149

7. 6-Thioinosine 5'-Monophosphate:Diphosphate Phospho-D-Ribosyltransferase, EC 2.4.2.8
   Mercaptopurine + PRPP <-> 6-Thioinosine 5'-monophosphate + PPi + H+  (cytosol)
   Genes: ser:SERP0149

8. 6-thioinosine 5'-monophosphate:NAD+ oxidoreductase, EC 1.1.1.205
   NAD + 6-Thioinosine 5'-monophosphate + H2O <-> 6-Thioxanthine 5'-monophosphate + NADH + H+  (cytosol)
   Genes: mig:Metig_1011 or ser:SERP0069 or pdg:BCM40_00055

9. 6-Thioxanthine 5'-Monophosphate:L-Glutamine Amido-Ligase (Amp-Forming), EC 6.3.5.2
   H2O + ATP + L-Glutamine + 6-Thioxanthine 5'-monophosphate <-> 6-Thioguanosine monophosphate + PPi + AMP + L-Glutamate + 3 H+  (cytosol)
   Genes: lsz:JCM16776_0247 or ser:SERP0070

10. 6-Thioguanosine Monophosphate:Diphosphate Phospho-D-Ribosyltransferase, EC 2.4.2.8
   Thioguanine + PRPP <-> PPi + H+ + 6-Thioguanosine monophosphate  (cytosol)
   Genes: ser:SERP0149

Genes: mig:Metig_1011, ser:SERP0069, pdg:BCM40_00055, ser:SERP1726, adi:B5T_00427, brr:C1N80_08300, ser:SERP1175, lsz:JCM16776_0247, ser:SERP0070, ser:SERP1135, ser:SERP0149

Subsystem: Drug metabolism - other enzymes